Cardiolipin Biosynthesis CL(10:0/11:0/16:0/16:0) (SMP0176017, PW177709)

Organism: Homo sapiens
Category: Metabolic

Reactions among these elements:
1. Dihydroxyacetone phosphate + NADH => Glycerol 3-phosphate + NAD; catalysed by Glycerol-3-phosphate dehydrogenase [NAD(+)], cytoplasmic (GPD1)
2. Decanoyl-CoA + Glycerol 3-phosphate => Coenzyme A + LysoPA(10:0/0:0); catalysed by Glycerol-3-phosphate acyltransferase (GPAM), glycerol-3-phosphate acyltransferase

Proteins:
Glycerol-3-phosphate dehydrogenase [NAD(+)], cytoplasmic (GPD1, P21695); 1-Acyl-sn-glycerol-3-phosphate acyltransferase epsilon (AGPAT5, Q9NUQ2); Phosphatidate cytidylyltransferase 2 (CDS2, O95674); CDP-diacylglycerol--glycerol-3-phosphate 3-phosphatidyltransferase, mitochondrial (PGS1, Q32NB8); Phosphatidylglycerophosphatase and protein-tyrosine phosphatase 1 (PTPMT1, Q8WUK0); Cardiolipin synthase (CRLS1, Q9UJA2); Glycerol-3-phosphate acyltransferase

Genes in the diagram:
GPAM

Metabolites:
CDP-DG(16:0/16:0); Coenzyme A; Cytidine monophosphate; Cytidine triphosphate; Decanoyl-CoA; Dihydroxyacetone phosphate; Glycerol 3-phosphate; Hydrogen Ion; LysoPA(10:0/0:0); NAD; NADH; PG(16:0/16:0); Phosphate; Pyrophosphate; Undecanoyl-CoA; Water

Summary:
Cardiolipin (CL) is an important component of the inner mitochondrial membrane where it constitutes about 20% of the total lipid composition. It is essential for the optimal function of numerous enzymes that are involved in mitochondrial energy metabolism (Wikipedia). Cardiolipin biosynthesis occurs mainly in the mitochondria, but there also exists an alternative synthesis route for CDP-diacylglycerol that takes place in the endoplasmic reticulum. This second route may supplement this pathway. All membrane-localized enzymes are coloured dark green in the image. First, dihydroxyacetone phosphate (or glycerone phosphate) from glycolysis is used by the cytosolic enzyme glycerol-3-phosphate dehydrogenase [NAD(+)] to synthesize sn-glycerol 3-phosphate. Second, the mitochondrial outer membrane enzyme glycerol-3-phosphate acyltransferase esterifies an acyl-group to the sn-1 position of sn-glycerol 3-phosphate to form 1-acyl-sn-glycerol 3-phosphate (lysophosphatidic acid or LPA). Third, the enzyme 1-acyl-sn-glycerol-3-phosphate acyltransferase converts LPA into phosphatidic acid (PA or 1,2-diacyl-sn-glycerol 3-phosphate) by esterifying an acyl-group to the sn-2 position of the glycerol backbone. PA is then transferred to the inner mitochondrial membrane to continue cardiolipin synthesis. Fourth, magnesium-dependent phosphatidate cytidylyltransferase catalyzes the conversion of PA into CDP-diacylglycerol. Fifth, CDP-diacylglycerol--glycerol-3-phosphate 3-phosphatidyltransferase synthesizes phosphatidylglycerophosphate (PGP). Sixth, phosphatidylglycerophosphatase and protein-tyrosine phosphatase dephosphorylates PGP to form phosphatidylglycerol (PG). Last, cardiolipin synthase catalyzes the synthesis of cardiolipin by transferring a phosphatidyl group from a second CDP-diacylglycerol to PG. It requires a divalent metal cation cofactor.

References:
PMID 16678169, PMID 21173190, PMID 22409430, PMID 16460752, PMID 24549054, PMID 7772607, PMID 14702039, PMID 17974005